blankName (saracardoso/Metabolic_Models): Galactose metabolism
Organism: Homo sapiens
21 reactions and 29 genes.

reaction | equation | compartment | EC | gene rule | PMID
MAR04130 | ATP + galactose => ADP + alpha-D-galactose-1-phosphate + H+ | cytosol | 2.7.1.6 | GALK1 or GALK2 | -
MAR04131 | glucose-1-phosphate + UDP-galactose <=> alpha-D-galactose-1-phosphate + UDP-glucose | cytosol | 2.7.7.12 | GALT | -
MAR08767 | alpha-D-galactose-1-phosphate + H+ + UTP => PPi + UDP-galactose | cytosol | 2.7.7.12 | GALT | -
MAR04128 | UDP-galactose <=> UDP-glucose | cytosol | 5.1.3.2 | GALE | 191453, 845161
MAR04132 | galactose-1-phosphate + UDP-glucose => glucose-1-phosphate + UDP-galactose | cytosol | 2.7.7.12 | GALT | 10993714
MAR03944 | glucose-1-phosphate + H+ + UTP => PPi + UDP-glucose | cytosol | 2.7.7.9 | UGP2 | 223665, 4433565, 4436332, 6318818, 6320876, 8612650
MAR04303 | H2O + sucrose => fructose + glucose | extracellular | 3.2.1.10, 3.2.1.20, 3.2.1.48 | SI or GAA or GANC or MGAM | 12055199
MAR04832 | 3-keto-beta-D-galactose + glucose => 3-ketolactose + H2O | extracellular | 3.2.1.23 | LCT and GLB1L and GLB1 and TMPPE | 3109378 Closed in the default model.
MAR04831 | lactose + NAD+ <=> 3-ketolactose + H+ + NADH | extracellular | 1.1.99.13 | - | -
MAR04414 | ATP + galactose => ADP + galactose-1-phosphate + H+ | cytosol | 2.7.1.6 | GALK1 or GALK2 or FAM227B | 8908517
MAR04415 | H2O + lactose => galactose + glucose | extracellular | 3.2.1.23, 3.2.1.108 | LCT and GLB1L and GLB1 and TMPPE | 6786877 Closed in the default model.
MAR04416 | galactosylglycerol + H2O => galactose + glycerol | extracellular | 3.2.1.22, 3.2.1.23 | GLA or GLB1 or RPL36A | 3569296
MAR07674 | glucose + UDP-galactose => H+ + lactose + UDP | Golgi apparatus | 2.4.1.22 | B4GALT1 or B4GALT2 or LALBA | - Closed in the default model.
MAR08761 | ATP + D-tagatose => ADP + D-tagatose-6-phosphate + H+ | cytosol | 2.7.1.3 | KHK | - Closed in the default model.
MAR04775 | D-tagatose-6-phosphate + ITP => H+ + IDP + tagatose-1,6-bisphosphate | cytosol | 2.7.1.11 | PFKP or PFKL or PFKM | 131802, 1810251 Closed in the default model.
MAR04774 | CDP + H+ + tagatose-1,6-bisphosphate => CTP + D-tagatose-6-phosphate | cytosol | 2.7.1.11 | PFKP or PFKL or PFKM | 131802, 1810251, 193556, 2987258, 6091737 Closed in the default model.
MAR08762 | D-tagatose-6-phosphate => DHAP + glyceraldehyde | cytosol | 4.1.2.13 | ALDOC or ALDOB or ALDOA or LOC112694756 | - Closed in the default model.
MAR08764 | H2O + lactose => galactose + glucose | lysosome | 3.2.1.108 | LCT | - Closed in the default model.
MAR08766 | galactose + H+ + NADPH <=> galactitol + NADP+ | cytosol | 1.1.1.21 | AKR1B1 or AKR1B10 | -
MAR01472: Ketohexokinase (D-Tagatose) | ATP + D-tagatose => ADP + H+ + D-Tagatose 1-Phosphate | cytosol | 2.7.1.3 | KHK | 2996495, 6284103, 6298387 Closed in the default model.
MAR01038: D-Tagatose 1-Phosphate D-Glyceraldehyde-3-Phosphate-Lyase | D-Tagatose 1-Phosphate => DHAP + glyceraldehyde | cytosol | 4.1.2.13 | ALDOB | 2996495, 6284103, 6298387 Closed in the default model.

Genes: UGP2, GALE, GALK1, GALK2, GALT, SI, GAA, GANC, MGAM, FAM227B, LCT, GLB1L, GLB1, TMPPE, GLA, RPL36A, PFKP, PFKL, PFKM, B4GALT1, B4GALT2, LALBA, KHK, ALDOC, ALDOB, ALDOA, LOC112694756, AKR1B1, AKR1B10